A KEGG organism pathway
Organism: Mycosarcoma maydis (Eukaryotes > Fungi > Basidiomycetes > Ustilaginomycetes)
Genes are placed on KEGG's reference pathway by orthology. The organism may not use every step.
Only part of this genome's gene assignments is listed here. (part 3 of 3)

## Further reactions
* 4-Hydroxy-3-polyprenylbenzoate <=> 3,4-Dihydroxy-5-polyprenylbenzoate. 4-Hydroxy-3-polyprenylbenzoate + 2 Reduced [2Fe-2S] ferredoxin + Oxygen + 2 H+ <=> 3,4-Dihydroxy-5-polyprenylbenzoate + 2 Oxidized [2Fe-2S] ferredoxin + H2O (R08770, EC 1.14.15.45). Catalysed by 4-hydroxy-3-polyprenylbenzoate 5-hydroxylase / 2-methoxy-6-polyprenylphenol 4-hydroxylase: UMAG_11797.
* 3,4-Dihydroxy-5-polyprenylbenzoate <=> 3-Methoxy-4-hydroxy-5-polyprenylbenzoate. 3,4-Dihydroxy-5-polyprenylbenzoate + S-Adenosyl-L-methionine <=> 3-Methoxy-4-hydroxy-5-polyprenylbenzoate + S-Adenosyl-L-homocysteine (R08771, EC 2.1.1.114). Catalysed by polyprenyldihydroxybenzoate methyltransferase / 3-demethylubiquinol 3-O-methyltransferase: UMAG_10369.
* 3-Methoxy-4-hydroxy-5-polyprenylbenzoate <=> 2-Polyprenyl-6-methoxyphenol. 3-Methoxy-4-hydroxy-5-polyprenylbenzoate <=> 2-Polyprenyl-6-methoxyphenol + CO2 (R08772, EC 4.1.1.130). Catalysed by 4-hydroxy-3-methoxy-5-polyprenylbenzoate decarboxylase: UMAG_04495.
* 2-Polyprenyl-6-methoxyphenol <=> 2-Polyprenyl-6-methoxy-1,4-benzoquinone. 2-Polyprenyl-6-methoxyphenol + Oxygen <=> 2-Polyprenyl-6-methoxy-1,4-benzoquinone + H2O (R08773, EC 1.14.13.-). Catalysed by 4-hydroxy-3-polyprenylbenzoate 5-hydroxylase / 2-methoxy-6-polyprenylphenol 4-hydroxylase: UMAG_11797.
* 2-Polyprenyl-6-methoxy-1,4-benzoquinone <=> 2-Polyprenyl-3-methyl-6-methoxy-1,4-benzoquinone. 2-Polyprenyl-6-methoxy-1,4-benzoquinone + S-Adenosyl-L-methionine <=> 2-Polyprenyl-3-methyl-6-methoxy-1,4-benzoquinone + S-Adenosyl-L-homocysteine (R08774). Catalysed by 2-methoxy-6-polyprenyl-1,4-benzoquinol methylase: UMAG_01088.
* 2-Polyprenyl-3-methyl-5-hydroxy-6-methoxy-1,4-benzoquinone <=> Ubiquinone. 2-Polyprenyl-3-methyl-5-hydroxy-6-methoxy-1,4-benzoquinone + S-Adenosyl-L-methionine <=> Ubiquinone + S-Adenosyl-L-homocysteine (R08781, EC 2.1.1.64). Catalysed by polyprenyldihydroxybenzoate methyltransferase / 3-demethylubiquinol 3-O-methyltransferase: UMAG_10369.
* D-Fructose 6-phosphate <=> D-Fructose 1,6-bisphosphate. ATP + D-Fructose 6-phosphate <=> ADP + D-Fructose 1,6-bisphosphate (R00756, EC 2.7.1.11). Catalysed by 6-phosphofructokinase 1: UMAG_02512.
* D-Fructose 1,6-bisphosphate <=> Glycerone phosphate + D-Glyceraldehyde 3-phosphate (R01068, EC 4.1.2.13). Catalysed by fructose-bisphosphate aldolase, class II: UMAG_00674.
* D-Glyceraldehyde 3-phosphate <=> Glycerone phosphate (R01015, EC 5.3.1.1). Catalysed by triosephosphate isomerase (TIM): UMAG_03299, UMAG_10627.
* D-Glyceraldehyde 3-phosphate <=> 3-Phospho-D-glyceroyl phosphate. D-Glyceraldehyde 3-phosphate + Orthophosphate + NAD+ <=> 3-Phospho-D-glyceroyl phosphate + NADH + H+ (R01061, EC 1.2.1.12). Catalysed by glyceraldehyde 3-phosphate dehydrogenase (phosphorylating): UMAG_02491.
* D-Glyceraldehyde 3-phosphate + D-Fructose 6-phosphate <=> D-Erythrose 4-phosphate + D-Xylulose 5-phosphate. D-Fructose 6-phosphate + D-Glyceraldehyde 3-phosphate <=> D-Erythrose 4-phosphate + D-Xylulose 5-phosphate (R01067, EC 2.2.1.1). Catalysed by transketolase: UMAG_04967.
* D-Glyceraldehyde 3-phosphate + Sedoheptulose 7-phosphate <=> D-Xylulose 5-phosphate + D-Ribose 5-phosphate. Sedoheptulose 7-phosphate + D-Glyceraldehyde 3-phosphate <=> D-Ribose 5-phosphate + D-Xylulose 5-phosphate (R01641, EC 2.2.1.1). Catalysed by transketolase: UMAG_04967.
* D-Ribose 5-phosphate <=> 5-Phospho-alpha-D-ribose 1-diphosphate. ATP + D-Ribose 5-phosphate <=> AMP + 5-Phospho-alpha-D-ribose 1-diphosphate (R01049, EC 2.7.6.1). Catalysed by ribose-phosphate pyrophosphokinase: UMAG_03306, UMAG_06080.
* D-Ribose 5-phosphate <=> D-Ribulose 5-phosphate (R01056, EC 5.3.1.6). Catalysed by ribose 5-phosphate isomerase A: UMAG_04159; ribose 5-phosphate isomerase B: UMAG_03103.
* D-Glyceraldehyde 3-phosphate + Sedoheptulose 7-phosphate <=> D-Erythrose 4-phosphate + D-Fructose 6-phosphate. Sedoheptulose 7-phosphate + D-Glyceraldehyde 3-phosphate <=> D-Erythrose 4-phosphate + D-Fructose 6-phosphate (R08575, EC 2.2.1.2). Catalysed by transaldolase: UMAG_00038, UMAG_04138, UMAG_06453.
* D-Fructose 6-phosphate <=> D-Fructose 1,6-bisphosphate. D-Fructose 1,6-bisphosphate + H2O <=> D-Fructose 6-phosphate + Orthophosphate (R00762, EC 3.1.3.11). Catalysed by fructose-1,6-bisphosphatase I: UMAG_02703.
* 2-Oxoadipate <=> Glutaryl-CoA. 2-Oxoadipate + CoA + NAD+ <=> Glutaryl-CoA + CO2 + NADH + H+ (R01933, EC 1.2.1.-). Catalysed by dihydrolipoyl dehydrogenase: UMAG_02461; 2-oxoglutarate dehydrogenase E2 component (dihydrolipoamide succinyltransferase): UMAG_10804.
* Glutaryl-CoA <=> Crotonoyl-CoA. Glutaryl-CoA + Electron-transferring flavoprotein <=> Crotonoyl-CoA + Reduced electron-transferring flavoprotein + CO2 (R02488, EC 1.3.8.6). Catalysed by glutaryl-CoA dehydrogenase: UMAG_01335.
* L-2-Aminoadipate <=> L-2-Aminoadipate adenylate. L-2-Aminoadipate + ATP <=> L-2-Aminoadipate adenylate + Diphosphate (R03098, EC 1.2.1.95). Catalysed by L-2-aminoadipate reductase: UMAG_01697.
* L-2-Aminoadipate adenylate <=> alpha-Aminoadipoyl-S-acyl enzyme. L-2-Aminoadipate adenylate + Holo-Lys2 <=> alpha-Aminoadipoyl-S-acyl enzyme + AMP (R04863, EC 1.2.1.95). Catalysed by L-2-aminoadipate reductase: UMAG_01697.
* alpha-Aminoadipoyl-S-acyl enzyme <=> L-2-Aminoadipate 6-semialdehyde. alpha-Aminoadipoyl-S-acyl enzyme + NADPH + H+ <=> L-2-Aminoadipate 6-semialdehyde + Holo-Lys2 + NADP+ (R04390, EC 1.2.1.95). Catalysed by L-2-aminoadipate reductase: UMAG_01697.
* N6-(L-1,3-Dicarboxypropyl)-L-lysine <=> L-Lysine. N6-(L-1,3-Dicarboxypropyl)-L-lysine + NAD+ + H2O <=> L-Lysine + 2-Oxoglutarate + NADH + H+ (R00715, EC 1.5.1.7). Catalysed by saccharopine dehydrogenase (NAD+, L-lysine forming): UMAG_04268.
* L-2-Aminoadipate 6-semialdehyde <=> N6-(L-1,3-Dicarboxypropyl)-L-lysine. N6-(L-1,3-Dicarboxypropyl)-L-lysine + NADP+ + H2O <=> L-Glutamate + L-2-Aminoadipate 6-semialdehyde + NADPH + H+ (R02315, EC 1.5.1.10). Catalysed by spermidine synthase / saccharopine dehydrogenase (NADP+, L-glutamate-forming): UMAG_05818.
* L-2-Aminoadipate <=> L-2-Aminoadipate 6-semialdehyde. L-2-Aminoadipate 6-semialdehyde + NAD+ + H2O <=> L-2-Aminoadipate + NADH + H+ (R03102, EC 1.2.1.31). Catalysed by aldehyde dehydrogenase family 7 member A1: UMAG_03665.
* L-2-Aminoadipate <=> L-2-Aminoadipate 6-semialdehyde. L-2-Aminoadipate 6-semialdehyde + NADP+ + H2O <=> L-2-Aminoadipate + NADPH + H+ (R03103, EC 1.2.1.31). Catalysed by aldehyde dehydrogenase family 7 member A1: UMAG_03665.
* Cephalosporin C <=> (7R)-7-(5-Carboxy-5-oxopentanoyl)aminocephalosporinate. Cephalosporin C + H2O + Oxygen <=> (7R)-7-(5-Carboxy-5-oxopentanoyl)aminocephalosporinate + Ammonia + Hydrogen peroxide (R07400, EC 1.4.3.3). Catalysed by D-amino-acid oxidase: UMAG_05703, UMAG_11649.
* S-Adenosyl-L-methionine <=> S-Adenosylmethioninamine. S-Adenosyl-L-methionine + H+ <=> S-Adenosylmethioninamine + CO2 (R00178, EC 4.1.1.50). Catalysed by S-adenosylmethionine decarboxylase: UMAG_10792.
* L-Arginine <=> Urea + L-Ornithine. L-Arginine + H2O <=> L-Ornithine + Urea (R00551, EC 3.5.3.1). Catalysed by arginase: UMAG_04939.
* Prephenate <=> 3-(4-Hydroxyphenyl)pyruvate. Prephenate + NADP+ <=> 3-(4-Hydroxyphenyl)pyruvate + CO2 + NADPH + H+ (R01730, EC 1.3.1.13). Catalysed by prephenate dehydrogenase (NADP+): UMAG_04182.
* Isocitrate <=> 2-Oxoglutarate. Isocitrate + NAD+ <=> 2-Oxoglutarate + CO2 + NADH + H+ (R00709, EC 1.1.1.41). Catalysed by isocitrate dehydrogenase (NAD+): UMAG_01328, UMAG_01329.
* Isocitrate <=> Oxalosuccinate. Isocitrate + NADP+ <=> Oxalosuccinate + NADPH + H+ (R01899, EC 1.1.1.42). Catalysed by isocitrate dehydrogenase: UMAG_06111.
* Oxalosuccinate <=> 2-Oxoglutarate. Oxalosuccinate <=> 2-Oxoglutarate + CO2 (R00268, EC 1.1.1.42). Catalysed by isocitrate dehydrogenase: UMAG_06111.
* (S)-Malate <=> Fumarate. (S)-Malate <=> Fumarate + H2O (R01082, EC 4.2.1.2). Catalysed by fumarate hydratase, class II: UMAG_10787.
* D-Glucose 1-phosphate <=> alpha-D-Glucose 6-phosphate (R00959, EC 5.4.2.2). Catalysed by phosphoglucomutase: UMAG_00486.
* alpha-D-Glucose 6-phosphate <=> beta-D-Glucose 6-phosphate (R02739, EC 5.1.3.15, 5.3.1.9). Catalysed by glucose-6-phosphate 1-epimerase: UMAG_10870; glucose-6-phosphate isomerase: UMAG_15008.
* beta-D-Glucose 6-phosphate <=> D-Glucono-1,5-lactone 6-phosphate. beta-D-Glucose 6-phosphate + NADP+ <=> D-Glucono-1,5-lactone 6-phosphate + NADPH + H+ (R02736, EC 1.1.1.363, 1.1.1.49). Catalysed by glucose-6-phosphate 1-dehydrogenase: UMAG_04930.
* D-Glucono-1,5-lactone 6-phosphate <=> 6-Phospho-D-gluconate. D-Glucono-1,5-lactone 6-phosphate + H2O <=> 6-Phospho-D-gluconate (R02035, EC 3.1.1.31). Catalysed by 6-phosphogluconolactonase: UMAG_03811.
* 6-Phospho-D-gluconate <=> D-Ribulose 5-phosphate. 6-Phospho-D-gluconate + NADP+ <=> D-Ribulose 5-phosphate + CO2 + NADPH + H+ (R01528, EC 1.1.1.44). Catalysed by 6-phosphogluconate dehydrogenase: UMAG_02577.
* 6-Phospho-D-gluconate <=> D-Ribulose 5-phosphate. 6-Phospho-D-gluconate + NAD+ <=> D-Ribulose 5-phosphate + CO2 + NADH + H+ (R10221, EC 1.1.1.343). Catalysed by 6-phosphogluconate dehydrogenase: UMAG_02577.
* beta-D-Glucose 6-phosphate <=> D-Glucono-1,5-lactone 6-phosphate. beta-D-Glucose 6-phosphate + NAD+ <=> D-Glucono-1,5-lactone 6-phosphate + NADH + H+ (R10907, EC 1.1.1.363). Catalysed by glucose-6-phosphate 1-dehydrogenase: UMAG_04930.
* alpha-D-Glucose 6-phosphate <=> beta-D-Fructose 6-phosphate (R02740, EC 5.3.1.9). Catalysed by glucose-6-phosphate isomerase: UMAG_15008.
* alpha-D-Glucose 6-phosphate <=> D-Fructose 6-phosphate (R13199, EC 5.3.1.9). Catalysed by glucose-6-phosphate isomerase: UMAG_15008.
* D-Glucose 1-phosphate <=> D-Glucose 6-phosphate (R08639, EC 5.4.2.2). Catalysed by phosphoglucomutase: UMAG_00486.
* D-Glucose 6-phosphate <=> D-Glucose. ATP + D-Glucose <=> ADP + D-Glucose 6-phosphate (R00299, EC 2.7.1.1). Catalysed by hexokinase: UMAG_10064, UMAG_11945.
* D-Glucono-1,5-lactone <=> D-Gluconic acid. D-Glucono-1,5-lactone + H2O <=> D-Gluconic acid (R01519, EC 3.1.1.17). Catalysed by gluconolactonase: UMAG_05603.
* D-Gluconic acid <=> 6-Phospho-D-gluconate. ATP + D-Gluconic acid <=> ADP + 6-Phospho-D-gluconate (R01737, EC 2.7.1.12). Catalysed by gluconokinase: UMAG_03971.
* D-Glucose 6-phosphate <=> D-Fructose 6-phosphate (R00771, EC 5.3.1.9). Catalysed by glucose-6-phosphate isomerase: UMAG_15008.
* D-Glucose 6-phosphate <=> 1D-myo-Inositol 3-phosphate (R07324, EC 5.5.1.4). Catalysed by myo-inositol-1-phosphate synthase: UMAG_05549.
* 1D-myo-Inositol 3-phosphate <=> myo-Inositol. 1D-myo-Inositol 3-phosphate + H2O <=> myo-Inositol + Orthophosphate (R01187, EC 3.1.3.25). Catalysed by myo-inositol-1(or 4)-monophosphatase: UMAG_02750.
* Starch <=> D-Glucose 1-phosphate. Starch + Orthophosphate <=> Amylose + D-Glucose 1-phosphate (R02111, EC 2.4.1.1). Catalysed by glycogen debranching enzyme: UMAG_03949.
* Starch <=> Maltose + Dextrin. Starch <=> Dextrin + Maltose (R02112, EC 3.2.1.1). Catalysed by alpha-amylase: UMAG_02300.
* Maltodextrin <=> Maltose. Maltodextrin + H2O <=> Maltose (R11262, EC 3.2.1.1). Catalysed by alpha-amylase: UMAG_02300.
* alpha,alpha-Trehalose <=> D-Glucose. alpha,alpha-Trehalose + H2O <=> 2 D-Glucose (R00010, EC 3.2.1.28). Catalysed by alpha,alpha-trehalase: UMAG_02212, UMAG_11661.
* L-Homoserine <=> O-Succinyl-L-homoserine. Succinyl-CoA + L-Homoserine <=> CoA + O-Succinyl-L-homoserine (R01777, EC 2.3.1.46). Catalysed by homoserine O-acetyltransferase/O-succinyltransferase: UMAG_03425.
* O-Succinyl-L-homoserine <=> Succinate + L-Cystathionine. O-Succinyl-L-homoserine + L-Cysteine <=> L-Cystathionine + Succinate (R03260, EC 2.5.1.48). Catalysed by cystathionine gamma-synthase: UMAG_04053.
* Succinate <=> Succinyl-CoA. GTP + Succinate + CoA <=> GDP + Orthophosphate + Succinyl-CoA (R00432, EC 6.2.1.4). Catalysed by succinyl-CoA synthetase alpha subunit: UMAG_01672, UMAG_01903; succinyl-CoA synthetase beta subunit: UMAG_01904, UMAG_11353.
* Succinate <=> Succinyl-CoA. ITP + Succinate + CoA <=> IDP + Orthophosphate + Succinyl-CoA (R00727, EC 6.2.1.4). Catalysed by succinyl-CoA synthetase alpha subunit: UMAG_01672, UMAG_01903; succinyl-CoA synthetase beta subunit: UMAG_01904, UMAG_11353.
* Succinate <=> Fumarate. Quinone + Succinate <=> Hydroquinone + Fumarate (R02164, EC 1.3.5.1). Catalysed by succinate dehydrogenase (ubiquinone) flavoprotein subunit: UMAG_01172; succinate dehydrogenase (ubiquinone) iron-sulfur subunit: UMAG_00844; succinate dehydrogenase (ubiquinone) cytochrome b560 subunit: UMAG_11744; succinate dehydrogenase (ubiquinone) membrane anchor subunit: UMAG_03845.
* L-Threonine <=> Glycine. L-Threonine <=> Glycine + Acetaldehyde (R00751, EC 4.1.2.48). Catalysed by threonine aldolase: UMAG_04787.
* L-Threonine <=> 2-Oxobutanoate. L-Threonine <=> 2-Oxobutanoate + Ammonia (R00996, EC 4.3.1.19). Catalysed by threonine dehydratase: UMAG_05113; L-serine/L-threonine ammonia-lyase: UMAG_01692.
* Fe-coproporphyrin III <=> Coproporphyrin III. Fe-coproporphyrin III + 2 H+ <=> Coproporphyrin III + Fe2+ (R11329, EC 4.99.1.9). Catalysed by protoporphyrin/coproporphyrin ferrochelatase: UMAG_10440.
* Aminofructose 6-phosphate <=> Iminoerythrose 4-phosphate. Aminofructose 6-phosphate + D-Ribose 5-phosphate <=> Iminoerythrose 4-phosphate + Sedoheptulose 7-phosphate (R06590, EC 2.2.1.1). Catalysed by transketolase: UMAG_04967.
* Cadaverine <=> 5-Aminopentanal. Cadaverine + H2O + Oxygen <=> 5-Aminopentanal + Ammonia + Hydrogen peroxide (R06740, EC 1.4.3.21). Catalysed by primary-amine oxidase: UMAG_03524, UMAG_11068.
* AMP <=> ADP. ADP + H2O <=> AMP + Orthophosphate (R00122, EC 3.6.1.5). Catalysed by Golgi apyrase: UMAG_00987.
* AMP <=> ADP. ATP + AMP <=> 2 ADP (R00127, EC 2.7.4.3). Catalysed by adenylate kinase: UMAG_02088; adenylate kinase: UMAG_03450.
* AMP <=> IMP. AMP + H2O <=> IMP + Ammonia (R00181, EC 3.5.4.6). Catalysed by AMP deaminase: UMAG_04622.
* IMP <=> 1-(5'-Phosphoribosyl)-5-formamido-4-imidazolecarboxamide. IMP + H2O <=> 1-(5'-Phosphoribosyl)-5-formamido-4-imidazolecarboxamide (R01127, EC 3.5.4.10). Catalysed by phosphoribosylaminoimidazolecarboxamide formyltransferase / IMP cyclohydrolase: UMAG_01023.
* IMP <=> Xanthosine 5'-phosphate. IMP + NAD+ + H2O <=> Xanthosine 5'-phosphate + NADH + H+ (R01130, EC 1.1.1.205). Catalysed by IMP dehydrogenase: UMAG_10276.
* Xanthosine 5'-phosphate <=> Xanthosine. Xanthosine 5'-phosphate + H2O <=> Xanthosine + Orthophosphate (R02719, EC 3.1.3.5). Catalysed by 5'-nucleotidase: UMAG_11668; 5'/3'-nucleotidase: UMAG_05995.
* Xanthosine <=> Xanthine. Xanthosine + Orthophosphate <=> Xanthine + alpha-D-Ribose 1-phosphate (R02297, EC 2.4.2.1). Catalysed by purine-nucleoside phosphorylase: UMAG_11207.
* AMP <=> ADP. Nucleoside triphosphate + AMP <=> NDP + ADP (R00333, EC 2.7.4.10). Catalysed by nucleoside-triphosphate--adenylate kinase: UMAG_05924.
* L-Asparagine <=> L-Aspartate. L-Asparagine + H2O <=> L-Aspartate + Ammonia (R00485, EC 3.5.1.1). Catalysed by L-asparaginase / beta-aspartyl-peptidase: UMAG_04707.
* Sulfate <=> Adenylyl sulfate. ATP + Sulfate <=> Diphosphate + Adenylyl sulfate (R00529, EC 2.7.7.4). Catalysed by sulfate adenylyltransferase: UMAG_05103.
* L-Asparagine <=> L-Aspartate. ATP + L-Aspartate + L-Glutamine + H2O <=> AMP + Diphosphate + L-Asparagine + L-Glutamate (R00578, EC 6.3.5.4). Catalysed by asparagine synthase (glutamine-hydrolysing): UMAG_00311.
* Ethanol <=> Acetaldehyde. Ethanol + NADP+ <=> Acetaldehyde + NADPH + H+ (R00746, EC 1.1.1.2). Catalysed by alcohol dehydrogenase (NADP+): UMAG_01861.
* Ethanol <=> Acetaldehyde. Ethanol + NAD+ <=> Acetaldehyde + NADH + H+ (R00754, EC 1.1.1.1). Catalysed by S-(hydroxymethyl)glutathione dehydrogenase / alcohol dehydrogenase: UMAG_10973; alcohol dehydrogenase, propanol-preferring: UMAG_01984, UMAG_10605.
* 5-Phosphoribosylamine <=> 5-Phospho-alpha-D-ribose 1-diphosphate. 5-Phosphoribosylamine + Diphosphate + L-Glutamate <=> L-Glutamine + 5-Phospho-alpha-D-ribose 1-diphosphate + H2O (R01072, EC 2.4.2.14). Catalysed by amidophosphoribosyltransferase: UMAG_06035.
* L-Leucine <=> 4-Methyl-2-oxopentanoate. L-Leucine + 2-Oxoglutarate <=> 4-Methyl-2-oxopentanoate + L-Glutamate (R01090, EC 2.6.1.42). Catalysed by branched-chain amino acid aminotransferase: UMAG_00115, UMAG_02783, UMAG_10357.
* Butanoyl-CoA <=> Crotonoyl-CoA. Butanoyl-CoA + FAD <=> FADH2 + Crotonoyl-CoA (R01175, EC 1.3.3.6, 1.3.8.7). Catalysed by acyl-CoA oxidase: UMAG_01966, UMAG_02028, UMAG_02208, UMAG_04324; acyl-CoA dehydrogenase: UMAG_00694, UMAG_01049, UMAG_06400; short-chain 2-methylacyl-CoA dehydrogenase: UMAG_06185.
* alpha-D-Glucose <=> beta-D-Glucose (R01602, EC 5.1.3.3). Catalysed by aldose 1-epimerase: UMAG_01772, UMAG_10248.
* beta-D-Glucose <=> beta-D-Glucose 6-phosphate. ATP + beta-D-Glucose <=> ADP + beta-D-Glucose 6-phosphate (R01600, EC 2.7.1.1). Catalysed by hexokinase: UMAG_10064, UMAG_11945.
* Apo-[acyl-carrier protein] <=> Acyl-carrier protein. CoA + Apo-[acyl-carrier protein] <=> Adenosine 3',5'-bisphosphate + Acyl-carrier protein (R01625, EC 2.7.8.7). Catalysed by holo-[acyl-carrier protein] synthase: UMAG_11026.
* alpha-D-Glucose <=> alpha-D-Glucose 6-phosphate. ATP + alpha-D-Glucose <=> ADP + alpha-D-Glucose 6-phosphate (R01786, EC 2.7.1.1). Catalysed by hexokinase: UMAG_10064, UMAG_11945.
* Homoisocitrate <=> 2-Oxoadipate. Homoisocitrate + NAD+ <=> 2-Oxoadipate + CO2 + NADH + H+ (R01934, EC 1.1.1.87). Catalysed by homoisocitrate dehydrogenase: UMAG_04873.
* (S)-3-Hydroxybutanoyl-CoA <=> Acetoacetyl-CoA. (S)-3-Hydroxybutanoyl-CoA + NAD+ <=> Acetoacetyl-CoA + NADH + H+ (R01975, EC 1.1.1.35). Catalysed by 3-hydroxyacyl-CoA dehydrogenase: UMAG_01099.
* 2-Hexaprenyl-3-methyl-5-hydroxy-6-methoxy-1,4-benzoquinone <=> Ubiquinone-6. 2-Hexaprenyl-3-methyl-5-hydroxy-6-methoxy-1,4-benzoquinone + S-Adenosyl-L-methionine <=> Ubiquinone-6 + S-Adenosyl-L-homocysteine (R02175, EC 2.1.1.64). Catalysed by polyprenyldihydroxybenzoate methyltransferase / 3-demethylubiquinol 3-O-methyltransferase: UMAG_10369.
* N-Acetylornithine <=> N-Acetyl-L-glutamate 5-semialdehyde. N-Acetylornithine + 2-Oxoglutarate <=> N-Acetyl-L-glutamate 5-semialdehyde + L-Glutamate (R02283, EC 2.6.1.11). Catalysed by acetylornithine aminotransferase: UMAG_05671.
* Prunasin <=> Mandelonitrile. Prunasin + H2O <=> Mandelonitrile + D-Glucose (R02558, EC 3.2.1.21). Catalysed by beta-glucosidase: UMAG_00446, UMAG_04032, UMAG_06075.
* Long-chain acyl-CoA <=> Long-chain alcohol. Long-chain acyl-CoA + 2 NADPH + 2 H+ <=> Long-chain alcohol + 2 NADP+ + CoA (R10104, EC 1.2.1.84). Catalysed by alcohol-forming fatty acyl-CoA reductase: UMAG_05422.
* Prunasin <=> Amygdalin. Prunasin + D-Glucose <=> Amygdalin + H2O (R02985, EC 3.2.1.21). Catalysed by beta-glucosidase: UMAG_00446, UMAG_04032, UMAG_06075.
* (S)-3-Hydroxybutanoyl-CoA <=> Crotonoyl-CoA. (S)-3-Hydroxybutanoyl-CoA <=> Crotonoyl-CoA + H2O (R03026, EC 4.2.1.17). Catalysed by enoyl-CoA hydratase: UMAG_11556.
* (S)-2-Methylbutanoyl-CoA <=> 2-Methylbut-2-enoyl-CoA. (S)-2-Methylbutanoyl-CoA + Acceptor <=> 2-Methylbut-2-enoyl-CoA + Reduced acceptor (R03172, EC 1.3.8.5, 1.3.8.7). Catalysed by acyl-CoA dehydrogenase: UMAG_00694, UMAG_01049, UMAG_06400; short-chain 2-methylacyl-CoA dehydrogenase: UMAG_06185.
* Links (S)-2-Methylbutanoyl-CoA and CoA. (S)-2-Methylbutanoyl-CoA + Enzyme N6-(dihydrolipoyl)lysine <=> CoA + [Dihydrolipoyllysine-residue (2-methylpropanoyl)transferase] S-(2-methylbutanoyl)dihydrolipoyllysine (R03174, EC 2.3.1.168). Catalysed by 2-oxoisovalerate dehydrogenase E2 component (dihydrolipoyl transacylase): UMAG_10402.
* 5-Phosphoribosylamine <=> 5'-Phosphoribosylglycinamide. ATP + 5-Phosphoribosylamine + Glycine <=> ADP + Orthophosphate + 5'-Phosphoribosylglycinamide (R04144, EC 6.3.4.13). Catalysed by phosphoribosylamine--glycine ligase / phosphoribosylformylglycinamidine cyclo-ligase: UMAG_00812.
* 5'-Phosphoribosylglycinamide <=> 5'-Phosphoribosyl-N-formylglycinamide. 10-Formyltetrahydrofolate + 5'-Phosphoribosylglycinamide <=> Tetrahydrofolate + 5'-Phosphoribosyl-N-formylglycinamide (R04325, EC 2.1.2.2). Catalysed by phosphoribosylglycinamide formyltransferase: UMAG_00468.
* 5'-Phosphoribosyl-N-formylglycinamide <=> 2-(Formamido)-N1-(5'-phosphoribosyl)acetamidine. ATP + 5'-Phosphoribosyl-N-formylglycinamide + L-Glutamine + H2O <=> ADP + Orthophosphate + 2-(Formamido)-N1-(5'-phosphoribosyl)acetamidine + L-Glutamate (R04463, EC 6.3.5.3). Catalysed by phosphoribosylformylglycinamidine synthase: UMAG_05162.
* 2-(Formamido)-N1-(5'-phosphoribosyl)acetamidine <=> Aminoimidazole ribotide. ATP + 2-(Formamido)-N1-(5'-phosphoribosyl)acetamidine <=> ADP + Orthophosphate + Aminoimidazole ribotide (R04208, EC 6.3.3.1). Catalysed by phosphoribosylamine--glycine ligase / phosphoribosylformylglycinamidine cyclo-ligase: UMAG_00812.
* 1-(5-Phospho-D-ribosyl)-5-amino-4-imidazolecarboxylate <=> Aminoimidazole ribotide. 1-(5-Phospho-D-ribosyl)-5-amino-4-imidazolecarboxylate <=> Aminoimidazole ribotide + CO2 (R04209, EC 4.1.1.21). Catalysed by phosphoribosylaminoimidazole carboxylase: UMAG_10790.
* 1-(5-Phospho-D-ribosyl)-5-amino-4-imidazolecarboxylate <=> 1-(5'-Phosphoribosyl)-5-amino-4-(N-succinocarboxamide)-imidazole. ATP + 1-(5-Phospho-D-ribosyl)-5-amino-4-imidazolecarboxylate + L-Aspartate <=> ADP + Orthophosphate + 1-(5'-Phosphoribosyl)-5-amino-4-(N-succinocarboxamide)-imidazole (R04591, EC 6.3.2.6). Catalysed by phosphoribosylaminoimidazole-succinocarboxamide synthase: UMAG_04726.
* 1-(5'-Phosphoribosyl)-5-amino-4-(N-succinocarboxamide)-imidazole <=> 1-(5'-Phosphoribosyl)-5-amino-4-imidazolecarboxamide. 1-(5'-Phosphoribosyl)-5-amino-4-(N-succinocarboxamide)-imidazole <=> Fumarate + 1-(5'-Phosphoribosyl)-5-amino-4-imidazolecarboxamide (R04559, EC 4.3.2.2). Catalysed by adenylosuccinate lyase: UMAG_10157.
* 1-(5'-Phosphoribosyl)-5-amino-4-imidazolecarboxamide <=> 1-(5'-Phosphoribosyl)-5-formamido-4-imidazolecarboxamide. 10-Formyltetrahydrofolate + 1-(5'-Phosphoribosyl)-5-amino-4-imidazolecarboxamide <=> Tetrahydrofolate + 1-(5'-Phosphoribosyl)-5-formamido-4-imidazolecarboxamide (R04560, EC 2.1.2.3). Catalysed by phosphoribosylaminoimidazolecarboxamide formyltransferase / IMP cyclohydrolase: UMAG_01023.
* (2S,3S)-3-Hydroxy-2-methylbutanoyl-CoA <=> 2-Methylacetoacetyl-CoA. (2S,3S)-3-Hydroxy-2-methylbutanoyl-CoA + NAD+ <=> 2-Methylacetoacetyl-CoA + NADH + H+ (R04203, EC 1.1.1.35). Catalysed by 3-hydroxyacyl-CoA dehydrogenase: UMAG_01099.
* (2S,3S)-3-Hydroxy-2-methylbutanoyl-CoA <=> 2-Methylbut-2-enoyl-CoA. (2S,3S)-3-Hydroxy-2-methylbutanoyl-CoA <=> 2-Methylbut-2-enoyl-CoA + H2O (R04204, EC 4.2.1.17). Catalysed by enoyl-CoA hydratase: UMAG_11556.
* Homoisocitrate <=> (Z)-But-1-ene-1,2,4-tricarboxylate. Homoisocitrate <=> (Z)-But-1-ene-1,2,4-tricarboxylate + H2O (R04371, EC 4.2.1.36). Catalysed by homoaconitate hydratase: UMAG_10689.
* Lathosterol <=> 7-Dehydrocholesterol. Lathosterol + 2 Ferrocytochrome b5 + Oxygen + 2 H+ <=> 7-Dehydrocholesterol + 2 Ferricytochrome b5 + 2 H2O (R07215, EC 1.14.19.20). Catalysed by Delta7-sterol 5-desaturase: UMAG_03593.
* 1,7-Dimethylxanthine <=> 1,7-Dimethyluric acid. 1,7-Dimethylxanthine + Oxygen + H2O <=> 1,7-Dimethyluric acid + Hydrogen peroxide (R07977, EC 1.17.3.2). Catalysed by xanthine dehydrogenase/oxidase: UMAG_03264.
* Very-long-chain (3R)-3-hydroxyacyl-CoA <=> Very-long-chain 3-oxoacyl-CoA. Very-long-chain (3R)-3-hydroxyacyl-CoA + NADP+ <=> Very-long-chain 3-oxoacyl-CoA + NADPH + H+ (R10826, EC 1.1.1.330). Catalysed by 17beta-estradiol 17-dehydrogenase / very-long-chain 3-oxoacyl-CoA reductase: UMAG_04441.
* Very-long-chain (3R)-3-hydroxyacyl-CoA <=> Very-long-chain trans-2,3-dehydroacyl-CoA. Very-long-chain (3R)-3-hydroxyacyl-CoA <=> Very-long-chain trans-2,3-dehydroacyl-CoA + H2O (R10827, EC 4.2.1.134). Catalysed by very-long-chain (3R)-3-hydroxyacyl-CoA dehydratase: UMAG_00007.
* Very-long-chain trans-2,3-dehydroacyl-CoA <=> Very-long-chain acyl-CoA. Very-long-chain acyl-CoA + NADP+ <=> Very-long-chain trans-2,3-dehydroacyl-CoA + NADPH + H+ (R10828, EC 1.3.1.93). Catalysed by very-long-chain enoyl-CoA reductase: UMAG_03622.
* UDP-glucose <=> D-Glucose 1-phosphate. UTP + D-Glucose 1-phosphate <=> Diphosphate + UDP-glucose (R00289, EC 2.7.7.9). Catalysed by UTP--glucose-1-phosphate uridylyltransferase: UMAG_05584.
* UDP-glucose <=> Amylose. UDP-glucose + Amylose <=> UDP + Amylose (R00292, EC 2.4.1.11). Catalysed by glycogen synthase: UMAG_01009; glycogenin: UMAG_11284.
* D-Fructose <=> D-Fructose 6-phosphate. ATP + D-Fructose <=> ADP + D-Fructose 6-phosphate (R00760, EC 2.7.1.1). Catalysed by hexokinase: UMAG_10064, UMAG_11945.
* Sucrose <=> D-Fructose. Sucrose + H2O <=> D-Fructose + D-Glucose (R00801, EC 3.2.1.20, 3.2.1.26). Catalysed by alpha-glucosidase: UMAG_02740; beta-fructofuranosidase: UMAG_01945, UMAG_03605.
* UDP-glucose <=> alpha,alpha'-Trehalose 6-phosphate. UDP-glucose + alpha-D-Glucose 6-phosphate <=> UDP + alpha,alpha'-Trehalose 6-phosphate (R02737, EC 2.4.1.15). Catalysed by trehalose 6-phosphate synthase: UMAG_00429; trehalose 6-phosphate synthase/phosphatase: UMAG_10650.
* alpha,alpha'-Trehalose 6-phosphate <=> alpha,alpha-Trehalose. alpha,alpha'-Trehalose 6-phosphate + H2O <=> alpha,alpha-Trehalose + Orthophosphate (R02778, EC 3.1.3.12). Catalysed by trehalose 6-phosphate synthase/phosphatase: UMAG_10650.
* (S)-3-Methyl-2-oxopentanoic acid + Enzyme N6-(lipoyl)lysine <=> [Dihydrolipoyllysine-residue (2-methylpropanoyl)transferase] S-(2-methylbutanoyl)dihydrolipoyllysine + CO2 (R04225, EC 1.2.4.4). Catalysed by 2-oxoisovalerate dehydrogenase E1 component subunit alpha: UMAG_10735; 2-oxoisovalerate dehydrogenase E1 component subunit beta: UMAG_10599.
* Prephytoene diphosphate <=> all-trans-Phytoene + Diphosphate (R07270, EC 2.5.1.32). Catalysed by 15-cis-phytoene synthase / lycopene beta-cyclase: UMAG_06287.
* Episterol + 2 Ferrocytochrome b5 + Oxygen + 2 H+ <=> 5,7,24(28)-Ergostatrienol + 2 Ferricytochrome b5 + 2 H2O (R07505). Catalysed by Delta7-sterol 5-desaturase: UMAG_03593.
* Enzyme N6-(dihydrolipoyl)lysine + NAD+ <=> Enzyme N6-(lipoyl)lysine + NADH + H+ (R07618, EC 1.8.1.4). Catalysed by dihydrolipoyl dehydrogenase: UMAG_02461.

## Other genes on the map
* UMAG_03994: putative indolepyruvate decarboxylase, isozyme 1 [K01568; EC 4.1.1.1]
* UMAG_10188: l-ornithine N5-oxygenase [K10531; EC 1.14.13.195, 1.14.13.196]
* UMAG_04128: hypothetical protein [K20247; EC 4.4.1.36]

Name of this pathway: Biosynthesis of secondary metabolites - Mycosarcoma maydis
KEGG pathway uma01110

## Modules complete in this genome
* Valine/isoleucine biosynthesis, pyruvate => valine / 2-oxobutanoate => isoleucine (M00019)
* Shikimate pathway, phosphoenolpyruvate + erythrose-4P => chorismate (M00022)
* Tryptophan biosynthesis, chorismate => tryptophan (M00023)
* C10-C20 isoprenoid biosynthesis, non-plant eukaryotes (M00367)
* Histidine biosynthesis, PRPP => histidine (M00026)
* Glyoxylate cycle (M00012)
* Threonine biosynthesis, aspartate => homoserine => threonine (M00018)
* Lycopene biosynthesis, geranylgeranyl-PP => lycopene (M00097)
* Leucine biosynthesis, 2-oxoisovalerate => 2-oxoisocaproate (M00432)

## Related pathways
* Glycolysis / Gluconeogenesis; Citrate cycle (TCA cycle); Pentose phosphate pathway; Ascorbate and aldarate metabolism; Cutin, suberine and wax biosynthesis; Steroid biosynthesis; Ubiquinone and other terpenoid-quinone biosynthesis; Arginine biosynthesis; Purine metabolism; Caffeine metabolism; Alanine, aspartate and glutamate metabolism; Glycine, serine and threonine metabolism; Monobactam biosynthesis; Cysteine and methionine metabolism; Valine, leucine and isoleucine degradation; Valine, leucine and isoleucine biosynthesis; Lysine biosynthesis; Carbapenem biosynthesis; Histidine metabolism; Tryptophan metabolism; Phenylalanine, tyrosine and tryptophan biosynthesis; Phosphonate and phosphinate metabolism; Cyanoamino acid metabolism; Starch and sucrose metabolism; Glycerophospholipid metabolism; alpha-Linolenic acid metabolism; Glyoxylate and dicarboxylate metabolism; Butanoate metabolism; Riboflavin metabolism; Pantothenate and CoA biosynthesis; Porphyrin metabolism; Terpenoid backbone biosynthesis; Carotenoid biosynthesis; Sesquiterpenoid and triterpenoid biosynthesis; Biosynthesis of various plant secondary metabolites
